Glyoxylate and dicarboxylate metabolism - Ralstonia pickettii 12D
KEGG pathway rpf00630
Organism: Ralstonia pickettii 12D (Prokaryotes > Bacteria > Betaproteobacteria > Ralstonia)
Derived from the reference map by orthology, which does not show that the pathway is active here.
Class: Metabolism > Carbohydrate metabolism

Glyoxylate cycle (module M00012, complete in this genome):
(1) Acetyl-CoA + Oxaloacetate <=> Citrate. Citrate + CoA <=> Acetyl-CoA + H2O + Oxaloacetate (R00351, EC 2.3.3.1, 2.3.3.5). Catalysed by citrate synthase: Rpic12D_1822, Rpic12D_3240; 2-methylcitrate synthase: Rpic12D_3974.
(2) Citrate <=> cis-Aconitate. Citrate <=> cis-Aconitate + H2O (R01325, EC 4.2.1.3). Catalysed by aconitate hydratase: Rpic12D_1834; aconitate hydratase 2 / 2-methylisocitrate dehydratase: Rpic12D_3481, Rpic12D_4613.
(3) cis-Aconitate <=> Isocitrate. Isocitrate <=> cis-Aconitate + H2O (R01900, EC 4.2.1.3). Catalysed by aconitate hydratase: Rpic12D_1834; aconitate hydratase 2 / 2-methylisocitrate dehydratase: Rpic12D_3481, Rpic12D_4613.
(4) Isocitrate => Glyoxylate. Isocitrate <=> Succinate + Glyoxylate (R00479, EC 4.1.3.1). Catalysed by isocitrate/methylisocitrate lyase: Rpic12D_0529, Rpic12D_1295, Rpic12D_3724.
(5) Acetyl-CoA + Glyoxylate <=> (S)-Malate. (S)-Malate + CoA <=> Acetyl-CoA + H2O + Glyoxylate (R00472, EC 2.3.3.9). Catalysed by malate synthase: Rpic12D_1302.
(6) (S)-Malate <=> Oxaloacetate. (S)-Malate + NAD+ <=> Oxaloacetate + NADH + H+ (R00342, EC 1.1.1.37). Catalysed by malate dehydrogenase: Rpic12D_1829.

Further reactions:
- Acetyl-CoA => Acetoacetyl-CoA. 2 Acetyl-CoA <=> CoA + Acetoacetyl-CoA (R00238, EC 2.3.1.9). Catalysed by acetyl-CoA C-acetyltransferase: Rpic12D_0134, Rpic12D_0429, Rpic12D_1581, Rpic12D_1587, Rpic12D_3851.
- Acetoacetyl-CoA => (R)-3-Hydroxybutanoyl-CoA. (R)-3-Hydroxybutanoyl-CoA + NADP+ <=> Acetoacetyl-CoA + NADPH + H+ (R01977, EC 1.1.1.36). Catalysed by acetoacetyl-CoA reductase: Rpic12D_1585, Rpic12D_4545.
- 2-Phosphoglycolate => Glycolate. 2-Phosphoglycolate + H2O <=> Glycolate + Orthophosphate (R01334, EC 3.1.3.18). Catalysed by phosphoglycolate phosphatase: Rpic12D_0972, Rpic12D_2757.
- Glycolate + Oxygen <=> Glyoxylate + Hydrogen peroxide (R00475, EC 1.1.3.15). Catalysed by glycolate dehydrogenase FAD-linked subunit: Rpic12D_2496; glycolate dehydrogenase FAD-binding subunit: Rpic12D_2497; glycolate dehydrogenase iron-sulfur subunit: Rpic12D_2498.
- Glyoxylate + L-Glutamate => 2-Oxoglutarate + Glycine. Glycine + 2-Oxoglutarate <=> Glyoxylate + L-Glutamate (R00372, EC 2.6.1.-). Catalysed by 2-aminoadipate transaminase: Rpic12D_0081, Rpic12D_0915.
- Glyoxylate => Glycine. L-Alanine + Glyoxylate <=> Pyruvate + Glycine (R00369, EC 2.6.1.-). Catalysed by 2-aminoadipate transaminase: Rpic12D_0081, Rpic12D_0915.
- Glycine => L-Serine. 5,10-Methylenetetrahydrofolate + Glycine + H2O <=> Tetrahydrofolate + L-Serine (R00945, EC 2.1.2.1). Catalysed by glycine hydroxymethyltransferase: Rpic12D_0722.
- Hydroxypyruvate => D-Glycerate. D-Glycerate + NAD+ <=> Hydroxypyruvate + NADH + H+ (R01388, EC 1.1.1.81). Catalysed by glyoxylate/hydroxypyruvate/2-ketogluconate reductase: Rpic12D_0758, Rpic12D_0964; glyoxylate/hydroxypyruvate reductase: Rpic12D_0122.
- Hydroxypyruvate => D-Glycerate. D-Glycerate + NADP+ <=> Hydroxypyruvate + NADPH + H+ (R01392, EC 1.1.1.79, 1.1.1.81). Catalysed by glyoxylate/hydroxypyruvate/2-ketogluconate reductase: Rpic12D_0758, Rpic12D_0964; glyoxylate/hydroxypyruvate reductase: Rpic12D_0122.
- Glycine => Ammonia. Glycine + Tetrahydrofolate + NAD+ <=> 5,10-Methylenetetrahydrofolate + Ammonia + CO2 + NADH + H+ (R01221, EC 1.4.1.27). Catalysed by glycine cleavage system P protein (glycine dehydrogenase): Rpic12D_3162; dihydrolipoyl dehydrogenase: Rpic12D_1192, Rpic12D_1616; glycine cleavage system T protein (aminomethyltransferase): Rpic12D_3160; glycine cleavage system H protein: Rpic12D_3161.
- Glyoxylate => 2-Hydroxy-3-oxopropanoate. 2 Glyoxylate <=> 2-Hydroxy-3-oxopropanoate + CO2 (R00013, EC 4.1.1.47). Catalysed by tartronate-semialdehyde synthase: Rpic12D_3151.
- Formate <=> CO2. Formate + NAD+ <=> H+ + CO2 + NADH (R00519, EC 1.17.1.9). Catalysed by formate dehydrogenase major subunit: Rpic12D_2182, Rpic12D_3566, Rpic12D_4523; formate dehydrogenase iron-sulfur subunit: Rpic12D_2181, Rpic12D_3567, Rpic12D_4524; formate dehydrogenase subunit gamma: Rpic12D_2179.
- Glycolate <=> Glyoxylate. Glycolate + NADP+ <=> Glyoxylate + NADPH + H+ (R00465, EC 1.1.1.79). Catalysed by glyoxylate/hydroxypyruvate/2-ketogluconate reductase: Rpic12D_0758, Rpic12D_0964; glyoxylate/hydroxypyruvate reductase: Rpic12D_0122.
- Glycolate => Glyoxylate. Glycolate + Acceptor <=> Glyoxylate + Reduced acceptor (R00476, EC 1.1.99.14). Catalysed by glycolate dehydrogenase FAD-linked subunit: Rpic12D_2496; glycolate dehydrogenase FAD-binding subunit: Rpic12D_2497; glycolate dehydrogenase iron-sulfur subunit: Rpic12D_2498.
- Hydroxypyruvate <=> 2-Hydroxy-3-oxopropanoate (R01394, EC 5.3.1.22). Catalysed by hydroxypyruvate isomerase: Rpic12D_3152.
- D-Glycerate <=> 2-Hydroxy-3-oxopropanoate. D-Glycerate + NAD+ <=> 2-Hydroxy-3-oxopropanoate + NADH + H+ (R01745, EC 1.1.1.60). Catalysed by 2-hydroxy-3-oxopropionate reductase: Rpic12D_2233, Rpic12D_3153, Rpic12D_4629.
- D-Glycerate <=> 2-Hydroxy-3-oxopropanoate. D-Glycerate + NADP+ <=> 2-Hydroxy-3-oxopropanoate + NADPH + H+ (R01747, EC 1.1.1.60). Catalysed by 2-hydroxy-3-oxopropionate reductase: Rpic12D_2233, Rpic12D_3153, Rpic12D_4629.
- D-Glycerate => 2-Phospho-D-glycerate. D-Glycerate + ATP <=> 2-Phospho-D-glycerate + ADP (R08572, EC 2.7.1.165). Catalysed by glycerate 2-kinase: Rpic12D_0377, Rpic12D_3154.
- Acetate => Acetyl-CoA. ATP + Acetate + CoA <=> AMP + Diphosphate + Acetyl-CoA (R00235, EC 6.2.1.1). Catalysed by acetyl-CoA synthetase: Rpic12D_1775, Rpic12D_3568, Rpic12D_4087, Rpic12D_4255.
- 4-Hydroxy-2-oxoglutarate <=> Pyruvate + Glyoxylate (R00470, EC 4.1.3.42). Catalysed by 2-dehydro-3-deoxyphosphogluconate aldolase / (4S)-4-hydroxy-2-oxoglutarate aldolase: Rpic12D_4302.
- N-Formylderivatives => Formate. 10-Formyltetrahydrofolate + H2O <=> Formate + Tetrahydrofolate (R00944, EC 3.5.1.10). Catalysed by formyltetrahydrofolate deformylase: Rpic12D_1752.
- N-Formylderivatives => Formate. L-Formylkynurenine + H2O <=> Formate + L-Kynurenine (R01959, EC 3.5.1.9). Catalysed by arylformamidase: Rpic12D_0776.

Modules complete in this genome:
- Glyoxylate cycle (M00012)
- Glycine cleavage system (M00621)
